BiGGr 562_30433: Methylglyoxal Metabolism
Organism: Escherichia coli (genome 562.30433)
9 reactions and 11 genes.
The model file names no subsystems; reactions are grouped by the subsystem or pathway that their identifiers have in BiGG, VMH, KEGG or MetaCyc, so a group may be only a fragment of its pathway.

reaction | equation | compartment | EC | gene rule | PMID
methylglyoxal synthase | glycerone phosphate(2-) -> methylglyoxal + phosphate | cytosol | 4.2.3.3 | MEKAAHDD_01014 | -
lactoylglutathione lyase | glutathionate(1-) + methylglyoxal -> (R)-S-lactoylglutathionate(1-) | cytosol | 4.4.1.5 | MEKAAHDD_02045 | -
hydroxyacylglutathione hydrolase | H2O + (R)-S-lactoylglutathionate(1-) -> glutathionate(1-) + hydron + (R)-lactate | cytosol | 3.1.2.6 | MEKAAHDD_00209 | -
aldose reductase (methylglyoxal) | hydron + methylglyoxal + NADPH(4-) -> hydroxyacetone + NADP(3-) | cytosol | 1.1.1, 1.1.1.- | MEKAAHDD_03693 or MEKAAHDD_00204 or MEKAAHDD_02208 or MEKAAHDD_03684 or MEKAAHDD_00330 | -
L-Lactaldehyde:NADP+ 1-oxidoreductase | hydron + methylglyoxal + NADPH(4-) -> (S)-lactaldehyde + NADP(3-) | cytosol | 1.1.1.283, 1.2.1.49 | - | -
D-Lactaldehyde:NAD+ 1-oxidoreductase | hydron + methylglyoxal + NADH(2-) -> (R)-lactaldehyde + NAD(1-) | cytosol | 1.1.1.78, 1.1.1.79 | MEKAAHDD_04657 | -
aldose reductase (methylglyoxal) (nadh) | hydron + methylglyoxal + NADH(2-) -> hydroxyacetone + NAD(1-) | cytosol | - | GAP | -
glyoxalase III | H2O + methylglyoxal -> hydron + (R)-lactate | cytosol | 4.2.1.130 | MEKAAHDD_02411 | -
Aminoacetone:oxygen oxidoreductase(deaminating)(flavin-containing) | ammonioacetone + H2O + dioxygen -> hydrogen peroxide + methylglyoxal + ammonium | cytosol | 1.4.3.21, 1.4.3.4, 1.4.3.6 | - | -

Genes: MEKAAHDD_01014, MEKAAHDD_02045, MEKAAHDD_02411, MEKAAHDD_00209, MEKAAHDD_03693, MEKAAHDD_00204, MEKAAHDD_02208, MEKAAHDD_03684, MEKAAHDD_00330, MEKAAHDD_04657, GAP